One subsystem of Butyrivibrio crossotus DSM 2876 (cgj-tang/MAMBO_MCMC_run), a genome-scale metabolic model of Eshraghiella crossota DSM 2876: 21 reactions and 26 genes.
The model file names no subsystems; reactions are grouped by the subsystem or pathway that their identifiers have in BiGG, VMH, KEGG or MetaCyc, so a group may be only a fragment of its pathway.

1. acetylornithine transaminase, EC 2.6.1.11
   N(2)-acetyl-L-ornithine + 2-Oxoglutarate <=> 2-acetamido-5-oxopentanoate + L-glutamate(1-)  (cytosol)
   Genes: 511680.4.peg.1677

2. N-acetyl-g-glutamyl-phosphate reductase, EC 1.2.1.38
   2-acetamido-5-oxopentanoate + Nicotinamide adenine dinucleotide phosphate + hydrogenphosphate <=> N-acetyl-L-gamma-glutamyl phosphate(3-) + proton + Nicotinamide adenine dinucleotide phosphate - reduced  (cytosol)
   Genes: 511680.4.peg.882

3. N-acetylglutamate synthase, EC 2.3.1.1
   Acetyl-CoA + L-glutamate(1-) => N-acetyl-L-glutamate(2-) + Coenzyme A + proton  (cytosol)
   Genes: 511680.4.peg.1679

4. acetylglutamate kinase, EC 2.7.2.8
   N-acetyl-L-glutamate(2-) + ATP => N-acetyl-L-gamma-glutamyl phosphate(3-) + ADP  (cytosol)
   Genes: 511680.4.peg.1678

5. glutamate 5-kinase, EC 2.7.2.11
   ATP + L-glutamate(1-) => ADP + L-Glutamate 5-phosphate  (cytosol)
   Genes: 511680.4.peg.1546

6. Glutamate-5-semialdehyde dehydrogenase, reversible, EC 1.2.1.41
   L-Glutamate 5-phosphate + proton + Nicotinamide adenine dinucleotide phosphate - reduced <=> L-Glutamate 5-semialdehyde + Nicotinamide adenine dinucleotide phosphate + hydrogenphosphate  (cytosol)
   Genes: 511680.4.peg.1543

7. L-glutamate 5-semialdehyde dehydratase (spontaneous), EC 2.4.1.38
   L-Glutamate 5-semialdehyde => 1-Pyrroline-5-carboxylate + Water + proton  (cytosol)

8. L-ProlineNADP+ 5-oxidoreductase, EC 1.5.1.2
   Nicotinamide adenine dinucleotide phosphate + L-proline <=> 1-Pyrroline-5-carboxylate + 2 proton + Nicotinamide adenine dinucleotide phosphate - reduced  (cytosol)
   Genes: 511680.4.peg.99

9. argininosuccinate lyase, EC 4.3.2.1
   N(omega)-(L-Arginino)succinate <=> L-argininium(1+) + Fumarate  (cytosol)
   Genes: 511680.4.peg.1046 or 511680.4.peg.1685

10. arginine decarboxylase, EC 4.1.1.19
   L-argininium(1+) + proton => agmatinium(2+) + carbon dioxide  (cytosol)
   Genes: 0000000.0.peg.1873 or 0000000.0.peg.2352

11. Agmantine deiminase, EC 3.5.3.12
   agmatinium(2+) + Water => N-Carbamoylputrescine + Ammonium  (cytosol)
   Genes: 0000000.0.peg.1869

12. N-Carbamoylputrescine amidase, EC 3.5.1.53
   Water + 2 proton + N-Carbamoylputrescine => carbon dioxide + Ammonium + Putrescine  (cytosol)
   Genes: 0000000.0.peg.1868

13. spermidine synthase, EC 2.5.1.16
   S-Adenosylmethioninamine + Putrescine => 5-Methylthioadenosine + proton + Spermidine  (cytosol)
   Genes: 0000000.0.peg.1872

14. methylthioadenosine nucleosidase, EC 3.2.2.16
   5-Methylthioadenosine + Water => 5-Methylthio-D-ribose + Adenine  (cytosol)
   Genes: 0000000.0.peg.1339 or 0000000.0.peg.2318

15. Carbamate kinase
   ATP + carbon dioxide + Ammonium => ADP + Carbamoyl phosphate + 2 proton  (cytosol)
   Genes: 0000000.0.peg.1653

16. N-acetylornithine carbamoyltransferase, EC 2.1.3.9
   N(2)-acetyl-L-ornithine + Carbamoyl phosphate => N-Acetyl-L-citrulline + hydrogenphosphate  (cytosol)
   Genes: 511680.4.peg.1320

17. ornithine carbamoyltransferase, EC 2.1.3.3
   Carbamoyl phosphate + Ornithine <=> L-citrulline + proton + hydrogenphosphate  (cytosol)
   Genes: 0000000.0.peg.1320

18. carbamoyl-phosphate synthase (glutamine-hydrolysing), EC 6.3.5.5
   2 ATP + L-glutamine + Water + Bicarbonate => 2 ADP + Carbamoyl phosphate + L-glutamate(1-) + 2 proton + hydrogenphosphate  (cytosol)
   Genes: 511680.4.peg.957 and 511680.4.peg.958

19. L-erythro-4-Hydroxyglutamate:2-oxoglutarate aminotransferase, EC 2.6.1.1
   2-Oxoglutarate + erythro-4-hydroxy-L-glutamate(1-) => 4-hydroxy-2-oxoglutarate(2-) + L-glutamate(1-)  (cytosol)
   Genes: 0000000.0.peg.2226 or 0000000.0.peg.252 or 0000000.0.peg.712 or 0000000.0.peg.996

20. Ornithine Decarboxylase, EC 4.1.1.17
   proton + Ornithine => carbon dioxide + Putrescine  (cytosol)
   Genes: 0000000.0.peg.2352

21. L-ProlineNAD+ 5-oxidoreductase, EC 1.5.1.2
   Nicotinamide adenine dinucleotide + L-proline => 1-Pyrroline-5-carboxylate + 2 proton + Nicotinamide adenine dinucleotide - reduced  (cytosol)
   Genes: 0000000.0.peg.99

Subsystem: Arginine and proline metabolism